One subsystem of Caulo (uditakankananonononono/mega27-02-virtual-cell), a genome-scale metabolic model of an organism or community that the file does not name: 16 reactions and 14 genes.
The model file names no subsystems; reactions are grouped by the subsystem or pathway that their identifiers have in BiGG, VMH, KEGG or MetaCyc, so a group may be only a fragment of its pathway.

- N-Acetyl-D-mannosamine + H2O + Phosphoenolpyruvate ⇌ N-Acetylneuraminate + Phosphate in the cytosol. N-Acetylneuraminate pyruvate-lyase (EC 2.5.1.56), encoded by CCNA_02961.
- 2 Undecaprenyl-diphospho-N-acetylmuramoyl-(N-acetylglucosamine)-L-ala-D-glu-meso-2,6-diaminopimeloyl-D-ala-D-ala [cytosol] → 2 H+ [cytosol] + Two linked disacharide pentapeptide murein units (uncrosslinked, middle of chain) [periplasm] + 2 Undecaprenyl diphosphate [cytosol]. Murein polymerizing transglycosylase, encoded by CCNA_00063 or CCNA_01951 or CCNA_02643 or CCNA_03386 or CCNA_03685 or (CCNA_00063 and CCNA_01616) or (CCNA_00063 and CCNA_02635) or (CCNA_00063 and CCNA_03685) or (CCNA_00063 and CCNA_00328 and CCNA_02635) or (CCNA_00063 and CCNA_01616 and CCNA_03685) or (CCNA_00063 and CCNA_02635 and CCNA_03685).
- Two linked disacharide pentapeptide murein units (uncrosslinked, middle of chain) → D-Alanine + Two disacharide linked murein units, pentapeptide crosslinked tetrapeptide (A2pm->D-ala) (middle of chain) in the periplasm. Murein crosslinking transpeptidase 1A:(A2pm->D-ala) (periplasm), encoded by CCNA_01615.
- H2O + Two disacharide linked murein units, pentapeptide crosslinked tetrapeptide (A2pm->D-ala) (middle of chain) → D-Alanine + Two disacharide linked murein units, tetrapeptide corsslinked tetrapeptide (A2pm->D-ala) (middle of chain) in the periplasm. Murein D,D-carboxypeptidase (murein5px4p) (periplasm) (EC 3.4.16.4), encoded by CCNA_01639 or CCNA_02243 or CCNA_03603.
- H2O + Two disacharide linked murein units, pentapeptide crosslinked tetrapeptide (A2pm->D-ala) (middle of chain) → D-Alanyl-D-alanine + Two disacharide linked murein units, tripeptide crosslinked tetrapeptide (A2pm->D-ala) (middle of chain) in the periplasm. Murein L,D-carboxypeptidase (murein5px4p) (periplasm) (EC 3.4.17.13), encoded by CCNA_01579.
- Two linked disacharide pentapeptide murein units (uncrosslinked, middle of chain) → D-Alanyl-D-alanine + Two disacharide linked murein units, pentapeptide corsslinked tripeptide (A2pm->A2pm) (middle of chain) in the periplasm. Murein crosslinking transpeptidase 1B:(A2pm->A2pm) (periplasm), encoded by CCNA_01579 or CCNA_01615.
- H2O + Two disacharide linked murein units, pentapeptide corsslinked tripeptide (A2pm->A2pm) (middle of chain) → D-Alanyl-D-alanine + Two disacharide linked murein units, tripeptide crosslinked tripeptide (A2pm->A2pm) (middle of chain) in the periplasm. Murein L,D-carboxypeptidase (murein5px3p) (periplasm) (EC 3.4.17.13), encoded by CCNA_01579.
- H2O + Two linked disacharide pentapeptide murein units (uncrosslinked, middle of chain) → D-Alanine + Two linked disacharide pentapeptide and tetrapeptide murein units (uncrosslinked, middle of chain) in the periplasm. Murein D,D-carboxypeptidase (murein5p5p) (periplasm) (EC 3.4.16.4), encoded by CCNA_01639 or CCNA_02243 or CCNA_03603.
- H2O + Two linked disacharide pentapeptide and tetrapeptide murein units (uncrosslinked, middle of chain) → D-Alanine + Two linked disacharide tetrapeptide murein units (uncrosslinked, middle of chain) in the periplasm. Murein D,D-carboxypeptidase (murein5p4p) (periplasm) (EC 3.4.16.4), encoded by CCNA_01639 or CCNA_02243 or CCNA_03603.
- H2O + Two linked disacharide tetrapeptide murein units (uncrosslinked, middle of chain) → D-Alanine + Two linked disacharide tetrapeptide and tripeptide murein units (uncrosslinked, middle of chain) in the periplasm. Murein L,D-carboxypeptidase (murein4p4p) (periplasm) (EC 3.4.17.13), encoded by CCNA_01579.
- H2O + Two linked disacharide tetrapeptide and tripeptide murein units (uncrosslinked, middle of chain) → D-Alanine + Two linked disacharide tripeptide murein units (uncrosslinked, middle of chain) in the periplasm. Murein L,D-carboxypeptidase (murein4p3p) (periplasm) (EC 3.4.17.13), encoded by CCNA_01579.
- H2O + Two linked disacharide pentapeptide murein units (uncrosslinked, middle of chain) → D-Alanyl-D-alanine + Two linked disacharide pentapeptide and tripeptide murein units (uncrosslinked, middle of chain) in the periplasm. Murein L,D-carboxypeptidase (murein5p5p) (periplasm) (EC 3.4.17.13), encoded by CCNA_01579.
- H2O + Two linked disacharide pentapeptide and tripeptide murein units (uncrosslinked, middle of chain) → D-Alanine + Two linked disacharide tetrapeptide and tripeptide murein units (uncrosslinked, middle of chain) in the periplasm. Murein D,D-carboxypeptidase (murein5p3p) (periplasm) (EC 3.4.16.4), encoded by CCNA_01639 or CCNA_02243 or CCNA_03603.
- Two linked disacharide pentapeptide murein units (uncrosslinked, middle of chain) [periplasm] + Undecaprenyl-diphospho-N-acetylmuramoyl-(N-acetylglucosamine)-L-ala-D-glu-meso-2,6-diaminopimeloyl-D-ala-D-ala [cytosol] → H+ [cytosol] + Three linked disacharide pentapeptide murein units (uncrosslinked, middle of chain) [periplasm] + Undecaprenyl diphosphate [cytosol]. Murein polymerizing transglycosylase 2 (three linked units), encoded by CCNA_00063 or CCNA_03685 or (CCNA_00063 and CCNA_01616) or (CCNA_00063 and CCNA_02635) or (CCNA_00063 and CCNA_03685) or (CCNA_00063 and CCNA_00328 and CCNA_02635) or (CCNA_00063 and CCNA_01616 and CCNA_03685) or (CCNA_00063 and CCNA_02635 and CCNA_03685).
- Three linked disacharide pentapeptide murein units (uncrosslinked, middle of chain) → 2 D-Alanine + Three disacharide linked murein units (pentapeptide crosslinked tetrapeptide (A2pm->D-ala) tetrapeptide corsslinked tetrapeptide (A2pm->D-ala)) (middle of chain) in the periplasm. Murein crosslinking transpeptidase 1A:(A2pm->D-ala) (periplasm), encoded by CCNA_01615.
- H2O + Three disacharide linked murein units (pentapeptide crosslinked tetrapeptide (A2pm->D-ala) tetrapeptide corsslinked tetrapeptide (A2pm->D-ala)) (middle of chain) → D-Alanine + Three disacharide linked murein units (tetrapeptide crosslinked tetrapeptide (A2pm->D-ala) & tetrapeptide corsslinked tetrapeptide (A2pm->D-ala)) (middle of chain) in the periplasm. Murein D,D-carboxypeptidase (murein5px4px4p) (periplasm) (EC 3.4.16.4), encoded by CCNA_01639 or CCNA_02243 or CCNA_03603.

Genes: CCNA_02961, CCNA_01615, CCNA_01579, CCNA_01639, CCNA_02243, CCNA_03603, CCNA_00063, CCNA_01951, CCNA_02643, CCNA_03386, CCNA_03685, CCNA_01616, CCNA_02635, CCNA_00328

Subsystem: Murein Biosynthesis